Xylan Metabolism in an organism or community that the file does not name
Subsystem of SRR9220123.asm1 (Gibbons-Lab/2021_microbiome_course_data), a genome-scale metabolic model of an organism or community that the file does not name. It holds 4 reactions and 1 gene.
The model file names no subsystems; reactions are grouped by the subsystem or pathway that their identifiers have in BiGG, VMH, KEGG or MetaCyc, so a group may be only a fragment of its pathway.

reaction | equation | compartment | EC | gene rule | PMID
Alpha-glucuronidase, de-branching xylan | H2O + Xylan (4 backbone units, 1 glcur side chain) <=> D-Glucuronate + Xylotetraose | cytosol | - | - | -
Exo-xylosidase | 3 H2O + Xylotetraose <=> 4 D-Xylose | cytosol | - | k141_109_35 | -
Exo-xylosidase | 2 H2O + Xylotriose <=> 3 D-Xylose | cytosol | - | k141_109_35 | -
Exo-xylosidase | H2O + Xylobiose <=> 2 D-Xylose | cytosol | - | k141_109_35 | -